One subsystem of Carnobacterium_maltaromaticum_A40_bc84__testmultiplegenomes.RAST.fbamodel (TheMEMOLab/SalmonMicrobialGenomeAtlas_SMGA), a genome-scale metabolic model of Carnobacterium maltaromaticum: 5 reactions and 6 genes.
The model file names no subsystems; reactions are grouped by the subsystem or pathway that their identifiers have in BiGG, VMH, KEGG or MetaCyc, so a group may be only a fragment of its pathway.

reaction | equation | compartment | EC | gene rule | PMID
2 5 Diaminopyrimidine nucleoside triphosphate mutase | 2,5-Diaminopyrimidine nucleoside triphosphate <=> 2,5-Diamino-6-(5'-triphosphoryl-3',4'-trihydroxy-2'-oxopentyl)- amino-4-oxopyrimidine | cytosol_0 | 3.5.4.16 | Carnobacterium_maltaromaticum_A40_bc84__testmultiplegenomes.RAST.CDS.4010 | -
2 Amino 4 hydroxy 6 erythro 1 2 3 trihydroxypropyl dihydropteridine triphosphate hydrolase | 2,5-Diamino-6-(5'-triphosphoryl-3',4'-trihydroxy-2'-oxopentyl)- amino-4-oxopyrimidine => H2O + 7,8-Dihydroneopterin 3'-triphosphate | cytosol_0 | 3.5.4.16 | Carnobacterium_maltaromaticum_A40_bc84__testmultiplegenomes.RAST.CDS.1998 or Carnobacterium_maltaromaticum_A40_bc84__testmultiplegenomes.RAST.CDS.1997 | -
5 6 7 8 tetrahydrobiopterin NAD plus oxidoreductase | NADH + H+ + Dihydrobiopterin <=> NAD + Tetrahydrobiopterin | cytosol_0 | 1.5.1.34, 1.6.99.7 | Carnobacterium_maltaromaticum_A40_bc84__testmultiplegenomes.RAST.CDS.3588 | -
5 6 7 8 tetrahydrobiopterin NADP plus oxidoreductase | NADPH + H+ + Dihydrobiopterin <=> NADP + Tetrahydrobiopterin | cytosol_0 | 1.5.1.34 | Carnobacterium_maltaromaticum_A40_bc84__testmultiplegenomes.RAST.CDS.3588 | -
7,8-dihydropteroate:L-glutamate ligase (ADP-forming) | ATP + L-Glutamate + Dihydropteroate => ADP + Phosphate + H+ + Dihydrofolate | cytosol_0 | 6.3.2.12, 6.3.2.17 | (Carnobacterium_maltaromaticum_A40_bc84__testmultiplegenomes.RAST.CDS.1471 or Carnobacterium_maltaromaticum_A40_bc84__testmultiplegenomes.RAST.CDS.1472) and (Carnobacterium_maltaromaticum_A40_bc84__testmultiplegenomes.RAST.CDS.1471 or Carnobacterium_maltaromaticum_A40_bc84__testmultiplegenomes.RAST.CDS.1472) | -

Subsystem: Folate biosynthesis